Citrate cycle (TCA cycle) in [Eubacterium] sp. CAG:192 (metagenomic species pangenome msp_0551)
Subsystem of Gut microbiome atlas model msp_0551, a genome-scale metabolic model of [Eubacterium] sp. CAG:192 (metagenomic species pangenome msp_0551). It holds 10 reactions.
The model file names no subsystems; reactions are grouped by the subsystem or pathway that their identifiers have in BiGG, VMH, KEGG or MetaCyc, so a group may be only a fragment of its pathway.

1. Oxalosuccinate:NADP+ oxidoreductase (decarboxylating) (rxn00199), EC 1.1.1.42
   H+ + Oxalosuccinate -> CO2 + 2-Oxoglutarate  (cytosol)

2. 2-oxoglutarate:ferredoxin oxidoreductase (decarboxylating) (rxn14048), EC 1.2.7.3
   CoA + 2-Oxoglutarate + 2 Oxidizedferredoxin -> CO2 + 2 H+ + Succinyl-CoA + 2 Reducedferredoxin  (cytosol)

3. (S)-malate:NAD+ oxidoreductase (rxn00248), EC 1.1.1.37
   NAD + L-Malate <-> NADH + Oxaloacetate + H+  (cytosol)

4. Pyruvate:carbon-dioxide ligase (ADP-forming) (rxn00250), EC 6.4.1.1
   ATP + Pyruvate + H2CO3 <-> ADP + Phosphate + Oxaloacetate + H+  (cytosol)

5. Citrate oxaloacetate-lyase ((pro-3S)-CH2COO- -> acetyl-CoA) (rxn00256), EC 2.3.3.1, 2.3.3.3, 4.1.3.7
   H2O + Acetyl-CoA + Oxaloacetate -> CoA + H+ + Citrate  (cytosol)

6. citrate hydro-lyase (rxn00974), EC 4.2.1.3, 4.2.1.4
   Citrate <-> H2O + cis-Aconitate  (cytosol)

7. isocitrate hydro-lyase (rxn01388), EC 4.2.1.3
   Isocitrate <-> H2O + cis-Aconitate  (cytosol)

8. (S)-Malate hydro-lyase (rxn00799), EC 4.2.1.2
   L-Malate <-> H2O + Fumarate  (cytosol)

9. Succinate:ubiquinone oxidoreductase (rxn06109), EC 1.3.5.1
   Succinate + Q <-> Fumarate + QH2  (cytosol)

10. Isocitrate:NADP+ oxidoreductase (decarboxylating) (rxn01387), EC 1.1.1.42
   NADPH + H+ + Oxalosuccinate -> NADP + Isocitrate  (cytosol)